Organism: Rattus norvegicus
Category: Metabolic
Propagated by homology from PW021967

Description:
A triglyceride (TG, triacylglycerol, TAG, or triacylglyceride) is an ester derived from glycerol and three fatty acids. Triglycerides are the main constituents of body fat in humans and other animals, as well as vegetable fat. They are also present in the blood to enable the bidirectional transference of adipose fat and blood glucose from the liver, and are a major component of human skin oils (Wikipedia). De novo biosynthesis of triglycerides is also known as the phosphatidic acid pathway, and it is mainly associated with the liver and adipose tissue. All membrane-localized enzymes are coloured dark green in the image. First, dihydroxyacetone phosphate (or glycerone phosphate) from glycolysis is used by the cytosolic enzyme glycerol-3-phosphate dehydrogenase [NAD(+)] to synthesize sn-glycerol 3-phosphate. Second, the mitochondrial outer membrane enzyme glycerol-3-phosphate acyltransferase esterifies an acyl-group to the sn-1 position of sn-glycerol 3-phosphate to form 1-acyl-sn-glycerol 3-phosphate (lysophosphatidic acid or LPA). The next three steps are localized to the endoplasmic reticulum membrane. The enzyme 1-acyl-sn-glycerol-3-phosphate acyltransferase converts LPA into phosphatidic acid (1,2-diacyl-sn-glycerol 3-phosphate) by esterifying an acyl-group to the sn-2 position of the glycerol backbone. Next, magnesium-dependent phosphatidate phosphatase catalyzes the conversion of phosphatidic acid into diacylglycerol. Last, the enzyme diacylglycerol O-acyltransferase synthesizes triacylglycerol from diacylglycerol and a fatty acyl-CoA.

Reactions and transport:
1. NADH + Dihydroxyacetone phosphate + Hydrogen Ion => NAD + Glycerol 3-phosphate; catalysed by Glycerol-3-phosphate dehydrogenase [NAD(+)], cytoplasmic (Gpd1l)
2. Myristoleoyl-CoA + Glycerol 3-phosphate => Coenzyme A + LPA(14:1(9Z)/0:0); catalysed by Glycerol-3-phosphate acyltransferase 2, mitochondrial (Gpat2)
3. Transport: LPA(14:1(9Z)/0:0) [Mitochondrial Outer Membrane] => LPA(14:1(9Z)/0:0) [Endoplasmic Reticulum Membrane]
4. LPA(14:1(9Z)/0:0) + Stearidonoyl-CoA => Coenzyme A + PA(14:1(9Z)/18:4(6Z,9Z,12Z,15Z)); catalysed by 1-acylglycerol-3-phosphate O-acyltransferase 1
5. Water + PA(14:1(9Z)/18:4(6Z,9Z,12Z,15Z)) => DG(14:1(9Z)/18:4(6Z,9Z,12Z,15Z)/0:0) + Phosphate; catalysed by Lipin 2
6. DG(14:1(9Z)/18:4(6Z,9Z,12Z,15Z)/0:0) + Adrenoyl-CoA => Coenzyme A + TG(14:1(9Z)/18:4(6Z,9Z,12Z,15Z)/22:4(7Z,10Z,13Z,16Z)); catalysed by Diacylglycerol O-acyltransferase (Dgat1)

Linked pathways:
Glycolysis via Dihydroxyacetone phosphate

Proteins:
Glycerol-3-phosphate dehydrogenase [NAD(+)] (Gpd1l, D3ZAP9); Glycerol-3-phosphate acyltransferase 2, mitochondrial (Gpat2, D3ZI76); 1-acylglycerol-3-phosphate O-acyltransferase 1; Lipin 2; Diacylglycerol O-acyltransferase 1 (Dgat1, Q9ERM3)

Metabolites:
Adrenoyl-CoA; Coenzyme A; DG(14:1(9Z)/18:4(6Z,9Z,12Z,15Z)/0:0); Dihydroxyacetone phosphate; Glycerol 3-phosphate; Hydrogen Ion; LPA(14:1(9Z)/0:0); Myristoleoyl-CoA; NAD; NADH; PA(14:1(9Z)/18:4(6Z,9Z,12Z,15Z)); Phosphate; Stearidonoyl-CoA; TG(14:1(9Z)/18:4(6Z,9Z,12Z,15Z)/22:4(7Z,10Z,13Z,16Z)); Water

Pathway: De Novo Triacylglycerol Biosynthesis TG(14:1(9Z)/18:4(6Z,9Z,12Z,15Z)/22:4(7Z,10Z,13Z,16Z)) (SMP0088597, PW089616)